Nitrogen metabolism in Anaerococcus hydrogenalis
Subsystem of 33029.14 (emmamglass/ProbioticsAndWomensHealth), a genome-scale metabolic model of Anaerococcus hydrogenalis. It holds 5 reactions and 12 genes.
The model file names no subsystems; reactions are grouped by the subsystem or pathway that their identifiers have in BiGG, VMH, KEGG or MetaCyc, so a group may be only a fragment of its pathway.
Gene identifiers with a prefix, such as smf:Smon_0183, appear to be sequence matches in KEGG and can belong to other species.

reaction | equation | compartment | EC | gene rule | PMID
rxn01016_c: ATP:carbamate phosphotransferase | Carbamate + ATP <-> Carbamoylphosphate + ADP | cytosol | 2.7.2.2 | smf:Smon_0183 or phar:NCTC13077_01036 or ctc:CTC_01706 or nis:NIS_0499 or haxi:HAALTHF_04080n or shi:Shel_02380 or nap:C3L23_03640 | -
rxn27936_c: Hydroxylamine Reductase (Nadh) | Hydroxylamine + NADH + 2 H+ -> H2O + NAD + NH3 | cytosol | 1.7.1.10, 1.7.99.1 | cpy:Cphy_2846 or apr:Apre_0219 or mew:MSWAN_2151 | -
rxn14028_c: ammonium-hydroxide:NADP+ oxidoreductase | Nitrite + 3 NADH + 4 H+ -> NH4OH + H2O + 3 NAD | cytosol | 1.7.1.4 | cad:Curi_c17840 | -
rxn06874_c: reduced ferredoxin:dinitrogen oxidoreductase (ATP-hydrolysing) | N2 + 16 H2O + 16 ATP + 8 Reducedferredoxin <-> 16 ADP + 16 Phosphate + 2 NH3 + 6 H+ + 8 Oxidizedferredoxin + H2 | cytosol | 1.18.6.1 | mvn:Mevan_1152 | -
rxn05893_c: Ammonia:ferredoxin oxidoreductase | 2 H2O + NH3 + 6 Oxidizedferredoxin <-> 7 H+ + Nitrite + 6 Reducedferredoxin | cytosol | 1.7.7.1 | - | -